# Bacterial secretion system - Klebsiella sp. M5al
KEGG pathway klm03070
Organism: Klebsiella sp. M5al (Prokaryotes > Bacteria > Enterobacteria > Klebsiella)
The steps and any description are KEGG's general ones. This genome's genes are matched to them by orthology.
Only part of this genome's gene assignments is listed here.
Class: Environmental Information Processing > Membrane transport

[Genes]
- BWI76_05085: type II secretion system protein GspE [K02454; EC 7.4.2.8]
- BWI76_05035: prepilin peptidase [K02464; EC 3.4.23.43, 2.1.1.-]
- BWI76_04800: preprotein translocase subunit SecA [K03070; EC 7.4.2.8]
- BWI76_21530: signal recognition particle protein [K03106; EC 3.6.5.4]
- tatE (BWI76_07995): sec-independent protein translocase protein TatE [K03425]
